SRR9205987.asm1 (Gibbons-Lab/2021_microbiome_course_data): Purine metabolism
Organism: an organism or community that the file does not name
8 reactions and 5 genes.
The model file names no subsystems; reactions are grouped by the subsystem or pathway that their identifiers have in BiGG, VMH, KEGG or MetaCyc, so a group may be only a fragment of its pathway.

1. DGTP:pyruvate 2-O-phosphotransferase, cytosol, EC 2.7.1.40
   DGDP + H+ + Phosphoenolpyruvate -> DGTP + Pyruvate  (cytosol)
   Genes: k141_10_57

2. Allantoin transport in via proton symport
   Allantoin [extracellular space] + H+ [extracellular space] -> Allantoin [cytosol] + H+ [cytosol]

3. AP3S
   ADP + ATP + 4 H+ -> P1,P3-Bis(5-adenosyl) triphosphate + Diphosphate  (cytosol)
   Genes: k141_54_69

4. TPHAP
   H2O + P1,P3-Bis(5-adenosyl) triphosphate -> ADP + AMP + 5 H+  (cytosol)

5. Deoxyguanosine kinase, EC 2.7.1.113, 2.7.1.145, 2.7.1.74
   ATP + Deoxyguanosine -> ADP + DGMP + H+  (cytosol)
   Genes: k141_10_38 or k141_63_91

6. GDPDPKE
   ATP + GTP + 6 H+ -> AMP + PppGpp  (cytosol)
   Genes: k141_63_57

7. PPGPPDPE
   H2O + PppGpp -> GTP + 7 H+ + Diphosphate  (cytosol)
   Genes: k141_63_57

8. DATP:pyruvate O2-phosphotransferase Purine metabolism EC:2.7.1.40
   DADP + H+ + Phosphoenolpyruvate -> DATP + Pyruvate  (cytosol)
   Genes: k141_10_57

Genes: k141_10_57, k141_54_69, k141_10_38, k141_63_91, k141_63_57